One subsystem of Lactobacillus plantarum strain DietG20.2.2_EE (Tjmoutinho/Lactobacillus), a genome-scale metabolic model of Lactiplantibacillus plantarum: 21 reactions and 28 genes.
The model file names no subsystems; reactions are grouped by the subsystem or pathway that their identifiers have in BiGG, VMH, KEGG or MetaCyc, so a group may be only a fragment of its pathway.

- ATP + L-Aspartate <=> ADP + 4-Phospho-L-aspartate in the cytosol. ATP:L-aspartate 4-phosphotransferase (EC 2.7.2.4), encoded by (1590_._615_._peg_._2247 or 1590_._615_._peg_._3180) or 1590_._615_._peg_._1654.
- NADPH + H+ + 4-Phospho-L-aspartate => NADP + Phosphate + L-Aspartate4-semialdehyde in the cytosol. L-Aspartate-4-semialdehyde:NADP+ oxidoreductase (phosphorylating) (EC 1.2.1.11), encoded by 1590_._615_._peg_._1150 or 1590_._615_._peg_._1150.
- NAD + L-Homoserine <=> NADH + H+ + L-Aspartate4-semialdehyde in the cytosol. L-Homoserine:NAD+ oxidoreductase (EC 1.1.1.3), encoded by (1590_._615_._peg_._1766 or 1590_._615_._peg_._2867) or (1590_._615_._peg_._1766 or 1590_._615_._peg_._2867).
- NADP + L-Homoserine <=> NADPH + H+ + L-Aspartate4-semialdehyde in the cytosol. L-Homoserine:NADP+ oxidoreductase (EC 1.1.1.3), encoded by (1590_._615_._peg_._1766 or 1590_._615_._peg_._2867) or (1590_._615_._peg_._1766 or 1590_._615_._peg_._2867).
- ATP + Glycerate <=> ADP + H+ + 3-Phosphoglycerate in the cytosol. ATP:(R)-glycerate 3-phosphotransferase (EC 2.7.1.31), encoded by 1590_._615_._peg_._3275.
- NAD + 3-Phosphoglycerate <=> NADH + H+ + 3-Phosphonooxypyruvate in the cytosol. 3-Phospho-D-glycerate:NAD+ 2-oxidoreductase (EC 1.1.1.95), encoded by 1590_._615_._peg_._1393 or 1590_._615_._peg_._3031.
- 2-Oxoglutarate + phosphoserine <=> L-Glutamate + 3-Phosphonooxypyruvate in the cytosol. 3-Phosphoserine:2-oxoglutarate aminotransferase (EC 2.6.1.52), encoded by 1590_._615_._peg_._1392.
- NADP + Glycerate <=> NADPH + H+ + Hydroxypyruvate in the cytosol. D-Glycerate:NADP+ 2-oxidoreductase (EC 1.1.1.79, 1.1.1.81), encoded by 1590_._615_._peg_._2723 or 1590_._615_._peg_._2723.
- NAD + Glycerate <=> NADH + H+ + Hydroxypyruvate in the cytosol. D-Glycerate:NAD+ 2-oxidoreductase (EC 1.1.1.26, 1.1.1.29, 1.1.1.81), encoded by 1590_._615_._peg_._2723 or 1590_._615_._peg_._2723 or 1590_._615_._peg_._2723.
- ATP + L-Homoserine <=> ADP + H+ + O-Phospho-L-homoserine in the cytosol. ATP:L-homoserine O-phosphotransferase (EC 2.7.1.39), encoded by 1590_._615_._peg_._2866.
- H2O + O-Phospho-L-homoserine => Phosphate + L-Threonine in the cytosol. O-phospho-L-homoserine phosphate-lyase (adding water;L-threonine-forming) (EC 4.2.3.1, 4.2.99.2), encoded by 1590_._615_._peg_._3002.
- Glycine + L-Arginine <=> Ornithine + Glycocyamine in the cytosol. L-Arginine:glycine amidinotransferase (EC 2.1.4.1), encoded by 1590_._615_._peg_._2622.
- NADP + Choline <=> NADPH + H+ + Betaine aldehyde in the cytosol. rxn12191 (EC 1.1.1.-, 1.1.1.1), encoded by 1590_._615_._peg_._1281 or 1590_._615_._peg_._1592 or 1590_._615_._peg_._1932 or 1590_._615_._peg_._2099 or 1590_._615_._peg_._374.
- NAD + Choline <=> NADH + H+ + Betaine aldehyde in the cytosol. choline dehydrogenase (EC 1.1.1.1), encoded by 1590_._615_._peg_._1281 or 1590_._615_._peg_._1592 or 1590_._615_._peg_._1932 or 1590_._615_._peg_._2099 or 1590_._615_._peg_._374.
- H2O + Cystathionine => NH3 + L-Cysteine + 2-Oxobutyrate in the cytosol. L-cystathionine cysteine-lyase (deaminating; 2-oxobutanoate-forming) (EC 4.4.1.1), encoded by 1590_._615_._peg_._1353.
- L-Serine + H+ + H2S <=> H2O + L-Cysteine in the cytosol. L-serine hydro-lyase (adding hydrogen sulfide, L-cysteine-forming) (EC 4.2.1.22), encoded by 1590_._615_._peg_._1352.
- D-Serine => NH3 + Pyruvate in the cytosol. D-serine ammonia-lyase (EC 4.3.1.18), encoded by 1590_._615_._peg_._3018.
- L-Serine => NH3 + Pyruvate in the cytosol. L-serine ammonia-lyase (EC 4.2.1.13, 4.3.1.17, 4.3.1.19), encoded by 1590_._615_._peg_._1681 and 1590_._615_._peg_._1682.
- H2O + Glycine + 5-10-Methylenetetrahydrofolate <=> L-Serine + Tetrahydrofolate in the cytosol. 5,10-Methylenetetrahydrofolate:glycine hydroxymethyltransferase (EC 2.1.2.1), encoded by 1590_._615_._peg_._2317.
- L-Serine + Indoleglycerol phosphate => H2O + L-Tryptophan + Glyceraldehyde3-phosphate in the cytosol. L-serine hydro-lyase [adding 1-C-(indol-3-yl)glycerol 3-phosphate; L-tryptophan and glyceraldehyde-3-phosphate-forming] (EC 4.2.1.20), encoded by 1590_._615_._peg_._380 and 1590_._615_._peg_._381.
- Tetrahydrofolate + S-Aminomethyldihydrolipoylprotein => NH3 + 5-10-Methylenetetrahydrofolate + Dihydrolipolprotein in the cytosol. S-aminomethyldihydrolipoylprotein:(6S)-tetrahydrofolate aminomethyltransferase (ammonia-forming) (EC 2.1.2.10), encoded by 1590_._615_._peg_._2966.

Subsystem: Glycine, serine and threonine metabolism